SRR9220617.asm1 (Gibbons-Lab/2021_microbiome_course_data): Nitrogen metabolism
Organism: an organism or community that the file does not name
26 reactions and 34 genes.
The model file names no subsystems; reactions are grouped by the subsystem or pathway that their identifiers have in BiGG, VMH, KEGG or MetaCyc, so a group may be only a fragment of its pathway.

1. 4-(2-Aminoethyl)-1,2-benzenediol:oxygen oxidoreductase(deaminating)(flavin-containing) (42A12BOOXpp), EC 1.4.3.21, 1.4.3.4, 1.4.9.2, 1.4.99.4
   Dopamine + H2O + O2 => 3,4-Dihydroxyphenylacetaldehyde + Hydrogen peroxide + Ammonium  (periplasm)
   Rhea 27946, 27947; KEGG R04300; MetaNetX MNXR94989

2. Allantoinase (ALLTN), EC 3.5.2.5
   Allantoin + H2O => Allantoate + H+  (cytosol)
   Genes: k141_111_1 or k141_165_112
   Rhea 30819, 30820; MetaNetX MNXR95769

3. Allantoate amidinohydrolase (ALLTAMH2)
   Allantoate + H2O + 2 H+ => CO2 + Ammonium + S-ureidoglycine  (cytosol)
   Genes: k141_111_5

4. Ureidoglycine aminohydrolase (UGCIAMH)
   H2O + S-ureidoglycine => Ammonium + (-)-Ureidoglycolate  (cytosol)
   Genes: k141_111_4

5. Ureidoglycolate hydrolase (UGLYCH), EC 3.5.1.116, 3.5.3.19
   H2O + 2 H+ + (-)-Ureidoglycolate => CO2 + Glyoxylate + 2 Ammonium  (cytosol)
   Genes: k141_200_7
   Rhea 19809, 19810; KEGG R00469; MetaNetX MNXR105091

6. Carbamate kinase (CBMKr), EC 2.7.2.2
   ATP + CO2 + Ammonium <=> ADP + Carbamoyl phosphate + 2 H+  (cytosol)
   Genes: k141_111_10 or k141_134_167 or k141_165_111
   Rhea 10152, 10153; KEGG R00150; MetaNetX MNXR96482

7. Cyanate aminohydrolase (CYNTAH), EC 4.2.1.104
   Cyanate + 3 H+ + Bicarbonate => 2 CO2 + Ammonium  (cytosol)
   Genes: k141_134_147
   Rhea 11120, 11121; KEGG R10079; MetaNetX MNXR138188

8. Carboxylic acid dissociation (H2CO3D)
   CO2 + H2O <=> Carbonic acid  (cytosol)
   Genes: k141_134_148
   MetaNetX MNXR138493

9. NADH:flavorubredoxin oxidoreductase (NHFRBO), EC 1.7.1.14
   H+ + NADH + 2 Nitric oxide => H2O + Nitrous oxide + NAD+  (cytosol)
   Genes: k141_165_289 and k141_165_290
   Rhea 29607, 29608; KEGG R02492; MetaNetX MNXR101954

10. Nitrate reductase (Ubiquinol-8) (NO3R1bpp)
   Nitrate [periplasm] + Ubiquinol-8 [cytosol] => H2O [periplasm] + Nitrite [periplasm] + Ubiquinone-8 [cytosol]
   Genes: (k141_157_46 and k141_157_49 and k141_157_50) or (k141_157_46 and k141_157_47 and k141_157_48 and k141_157_49 and k141_157_50)
   Rhea 29123, 29124; MetaNetX MNXR101987

11. Nitrite Reductase (Ubiquinole-8, periplasm) (NTRIR3pp)
   2 H+ [periplasm] + Nitrite [periplasm] + 3 Ubiquinol-8 [cytosol] => 2 H2O [periplasm] + Ammonium [periplasm] + 3 Ubiquinone-8 [cytosol]
   Genes: (k141_188_65 and k141_188_67 and k141_188_68) or (k141_188_65 and k141_188_66 and k141_188_67 and k141_188_68)
   Rhea 29155, 29156; MetaNetX MNXR102064

12. Nitrite Reductase (Menaquinole-8, periplasm) (NTRIR4pp)
   2 H+ [periplasm] + 3 Menaquinol 8 [cytosol] + Nitrite [periplasm] => 2 H2O [periplasm] + 3 Menaquinone 8 [cytosol] + Ammonium [periplasm]
   Genes: (k141_188_65 and k141_188_67 and k141_188_68) or (k141_188_65 and k141_188_66 and k141_188_67 and k141_188_68)
   Rhea 29163, 29164; MetaNetX MNXR102065

13. Nitrate reductase (Menaquinol-8) (periplasm) (NO3R2bpp), EC 1.7.99.4
   Menaquinol 8 [cytosol] + Nitrate [periplasm] => H2O [periplasm] + Menaquinone 8 [cytosol] + Nitrite [periplasm]
   Genes: (k141_157_46 and k141_157_49 and k141_157_50) or (k141_157_45 and k141_157_46 and k141_157_49 and k141_157_50)
   MetaNetX MNXR101989

14. Nitric oxide dioxygenase (NODOx), EC 1.14.12.17
   NADH + 2 Nitric oxide + 2 O2 => H+ + NAD+ + 2 Nitrate  (cytosol)
   Genes: k141_0_104
   Rhea 19469, 19470; KEGG R05724; MetaNetX MNXR101996

15. Ferredoxin-nitrate reductase (NAR_syn), EC 1.7.7.2
   2 Reduced ferredoxin + 2 H+ + Nitrate => 2 Oxidized ferredoxin + H2O + Nitrite  (cytosol)
   Genes: k141_31_22
   KEGG R00791; MetaNetX MNXR101913

16. Nitrite Reductase (NADPH) (NTRIR2y), EC 1.7.1.4
   5 H+ + 3 NADPH + Nitrite => 2 H2O + 3 NADP+ + Ammonium  (cytosol)
   Genes: k141_69_186
   Rhea 24632, 24633; KEGG R00789; MetaNetX MNXR102063

17. Nitrite reductase (NADH) (NTRIRx)
   4 H+ + 3 NADH + Nitrite => H2O + 3 NAD+ + Ammonium hydroxide  (cytosol)
   Genes: k141_69_186
   MetaNetX MNXR102068

18. Nitrite reductase (NADPH) (NTRIRy), EC 1.7.1.4
   4 H+ + 3 NADPH + Nitrite => H2O + 3 NADP+ + Ammonium hydroxide  (cytosol)
   Genes: k141_69_186
   MetaNetX MNXR102069

19. Nitrate reductase (NADH) (NITR), EC 1.7.1.1, 1.7.1.2
   H+ + NADH + Nitrate => H2O + NAD+ + Nitrite  (cytosol)
   Genes: k141_165_234 or k141_21_24
   Rhea 17913, 17914; KEGG R00794; MetaNetX MNXR101964

20. Nitrate reductase (Cytochrome c) periplasmic (NO3R3pp)
   2 Ferrocytochrome C [cytosol] + 4 H+ [cytosol] + Nitrate [cytosol] => 2 Ferricytochrome c [cytosol] + H2O [cytosol] + 2 H+ [periplasm] + Nitrite [cytosol]
   Genes: (k141_105_10 and k141_105_9) or (k141_105_10 and k141_105_7 and k141_105_9)
   MetaNetX MNXR138656

21. Nitric oxide dioxygenase (NODOy), EC 1.14.12.17
   NADPH + 2 Nitric oxide + 2 O2 => H+ + NADP+ + 2 Nitrate  (cytosol)
   Genes: k141_0_104
   Rhea 19465, 19466; KEGG R05725; MetaNetX MNXR101997

22. Tyramine:oxygen oxidoreductase(deaminating)(flavin-containing) (periplasm) (TYROXDApp), EC 1.4.3.21, 1.4.3.22, 1.4.3.4, 1.4.9.2, 1.4.99.4
   H2O + O2 + Tyramine => 4-Hydroxyphenylacetaldehyde + Hydrogen peroxide + Ammonium  (periplasm)
   Rhea 30591, 30592; KEGG R02382; MetaNetX MNXR104996

23. Urea carboxylase (UREASE), EC 6.3.4.6
   ATP + Bicarbonate + Urea <=> ADP + Allophanate + H+ + Phosphate  (cytosol)
   Genes: k141_98_97
   Rhea 20896, 20897; KEGG R00774; MetaNetX MNXR105149

24. Allophanate hydrolase (ALPHNH), EC 3.5.1.54
   Allophanate + H2O + 3 H+ => 2 CO2 + 2 Ammonium  (cytosol)
   Genes: k141_98_97 or k141_98_98 or (k141_98_97 and k141_98_98)
   Rhea 19029, 19030; KEGG R00005; MetaNetX MNXR95786

25. Glutamate dehydrogenase (NAD) (GDH1), EC 1.4.1.2, 1.4.1.3, 1.4.1.4
   L-Glutamate + H2O + NAD+ <=> 2-Oxoglutarate + 2 H+ + NADH + Ammonia  (cytosol)
   Genes: k141_51_150
   Rhea 15133, 15134; KEGG R00243; MetaNetX MNXR100085

26. L-glutamate ferredoxin oxidoreductase (GLMS_syn), EC 1.4.7.1
   2-Oxoglutarate + 2 Reduced ferredoxin + L-Glutamine + 2 H+ => 2 Oxidized ferredoxin + 2 L-Glutamate  (cytosol)
   Genes: k141_124_195
   KEGG R00021; MetaNetX MNXR100245